AGORA2 Escherichia coli KTE42: Purine catabolism
Organism: Escherichia coli KTE42
17 reactions and 23 genes.

- 5-amino-1-(5-phospho-D-ribosyl)imidazole-4-carboxylate + H+ → 5-amino-1-(5-phospho-D-ribosyl)imidazole + CO2 in the cytosol. 5aizc decarboxylase (EC 4.1.1.21), encoded by (WGE_RS16040 and WGE_RS16035) or WGE_RS16040 or WGE_RS16035. MetaNetX MNXR81638.
- 5-Hydroxyisourate + H2O ⇌ 5-Hydroxy-2-oxo-4-ureido-2,5-dihydro-1H-imidazole-5-carboxylate + H+ in the cytosol. 5-Hydroxyisourate amidohydrolase, encoded by WGE_RS13495 or WP_001581660.1.
- Adenosine + H2O + H+ → Inosine + Ammonium in the cytosol. Adenosine Deaminase (EC 3.5.4.4), encoded by WGE_RS10835 or WP_000567490.1. Rhea 24411; KEGG R01560; MetaNetX MNXR95432.
- Inosine + phosphate ⇌ Hypoxanthine + alpha-D-Ribose 1-phosphate in the cytosol. Purine-Nucleoside Phosphorylase (Inosine) (EC 2.4.2.1, 2.4.2.15), encoded by WGE_RS18910 or WGE_RS07060 or (WP_000224877.1 or WP_000084573.1). Rhea 27649; KEGG R01863; MetaNetX MNXR103347.
- Deoxyinosine + phosphate ⇌ 2-Deoxy-D-ribose 1-phosphate + Hypoxanthine in the cytosol. Purine-Nucleoside Phosphorylase (Deoxyinosine) (EC 2.4.2.1, 2.4.2.4), encoded by WGE_RS18910 or WGE_RS07060 or (WP_000084573.1 or WP_000224877.1). Rhea 27753; KEGG R02748; MetaNetX MNXR103348.
- 2-deoxyadenosine + phosphate ⇌ 2-Deoxy-D-ribose 1-phosphate + Adenine in the cytosol. Purine-Nucleoside Phosphorylase (Deoxyadenosine) (EC 2.4.2.1), encoded by WGE_RS18910 or WGE_RS07060 or (WP_000224877.1 or WP_000084573.1). Rhea 27745; KEGG R02557; MetaNetX MNXR103344.
- Deoxyguanosine + phosphate ⇌ 2-Deoxy-D-ribose 1-phosphate + Guanine in the cytosol. Purine-Nucleoside Phosphorylase (Deoxyguanosine) (EC 2.4.2.1, 2.4.2.4), encoded by WGE_RS18910 or WGE_RS07060 or (WP_000224877.1 or WP_000084573.1). Rhea 27741; KEGG R01969; MetaNetX MNXR103346.
- Guanine + H2O + H+ → Ammonium + Xanthine in the cytosol. Guanine Deaminase (EC 3.5.4.3), encoded by (WP_001336279.1 or WGE_RS04790) or (WGE_RS10835 or WP_000567490.1). Rhea 14668; KEGG R01676; MetaNetX MNXR100464.
- Diphosphate + Xanthosine 5-phosphate ⇌ 5-Phospho-alpha-D-ribose 1-diphosphate + Xanthine in the cytosol. Xanthine phosphoribosyltransferase, reversible (EC 2.4.2.22, 2.4.2.8), encoded by WGE_RS18220 or WGE_RS17545 or WP_001291990.1. MetaNetX MNXR70076.
- H2O + NAD+ + Xanthine → H+ + NADH + Urate in the cytosol. Xanthine:NAD+ Oxidoreductase (EC 1.17.1.4), encoded by WGE_RS04870 and WGE_RS04865 and WGE_RS04875. MetaNetX MNXR5348.
- Guanosine + phosphate ⇌ Guanine + alpha-D-Ribose 1-phosphate in the cytosol. Purine-Nucleoside Phosphorylase (Guanosine) (EC 2.4.2.1, 2.4.2.15), encoded by WGE_RS18910 or WGE_RS07060 or (WP_000084573.1 or WP_000224877.1). Rhea 13236; KEGG R02147; MetaNetX MNXR103345.
- Nebularine + phosphate ⇌ Purine + alpha-D-Ribose 1-phosphate in the cytosol. Purine nucleoside:orthophosphate ribosyltransferase, encoded by WP_000224877.1 or WP_000084573.1.
- Adenosine + H2O → Adenine + D-ribose in the cytosol. adenosine hydrolase (EC 3.2.2.8), encoded by WGE_RS08180 or WGE_RS18680. MetaNetX MNXR68287.
- Allantoin + H2O → allantoate + H+ in the cytosol. allantoinase (EC 3.5.2.5), encoded by WGE_RS16090. MetaNetX MNXR81659.
- H2O + IMP → Inosine + phosphate in the cytosol. 5-Nucleotidase (IMP) (EC 3.1.3.5, 3.1.3.99), encoded by WGE_RS16240. Rhea 27721; KEGG R01126; MetaNetX MNXR102030.
- NAD+ + (-)-Ureidoglycolate → H+ + NADH + Oxalureate in the cytosol. ureidoglycolate dehydrogenase (EC 1.1.1.154), encoded by WGE_RS16065 or WGE_RS16065. MetaNetX MNXR5296.
- NADP+ + (-)-Ureidoglycolate ⇌ H+ + NADPH + Oxalureate in the cytosol. (S)-urdglyc[c]:nad[c]P+ oxidoreductase (EC 1.1.1.154), encoded by WGE_RS16065 or WGE_RS16065. MetaNetX MNXR6856.